Biosynthesis of various plant secondary metabolites - Helicobacter pylori OK310
KEGG pathway hpyl00999
Organism: Helicobacter pylori OK310 (Prokaryotes > Bacteria > Campylobacterota > Helicobacter)
Genes are placed on KEGG's reference pathway by orthology. The organism may not use every step.
Class: Metabolism > Biosynthesis of other secondary metabolites

Reactions:
L-Methionine => S-Adenosyl-L-methionine. Orthophosphate + Diphosphate + S-Adenosyl-L-methionine <=> ATP + L-Methionine + H2O (R00177, EC 2.5.1.6). Catalysed by S-adenosylmethionine synthetase: metK (HPOK310_0202).
3-Dehydroshikimate => 3,5-Dehydroshikimate. 3-Dehydroshikimate + NADP+ <=> 3,5-Dehydroshikimate + NADPH + H+ (R12885, EC 1.1.1.25). Catalysed by shikimate dehydrogenase: aroE (HPOK310_1142).
